unknown_taxon_SEED_model (freiburgermsu/CommScores): Phenylalanine metabolism
Organism: an organism or community that the file does not name
6 reactions and 23 genes.
The model file names no subsystems; reactions are grouped by the subsystem or pathway that their identifiers have in BiGG, VMH, KEGG or MetaCyc, so a group may be only a fragment of its pathway.

reaction | equation | compartment | EC | gene rule | PMID
rxn01843_c0: 2-phenylacetamide amidohydrolase | H2O + H+ + 2-Phenylacetamide ⇌ NH3 + PACT | cytosol | 3.5.1.4 | LA_S10_assembly.RAST.CDS.1200 or LA_S10_assembly.RAST.CDS.1200_mRNA or LA_S10_assembly.RAST.CDS.868 or LA_S10_assembly.RAST.CDS.868_mRNA | -
rxn00171_c0: acetaldehyde:NAD+ oxidoreductase (CoA-acetylating) | NAD + CoA + Acetaldehyde ⇌ NADH + Acetyl-CoA + H+ | cytosol | 1.2.1.10 | LA_S10_assembly.RAST.CDS.1631 or (LA_S10_assembly.RAST.CDS.1631 or LA_S10_assembly.RAST.CDS.2989 or LA_S10_assembly.RAST.CDS.3283 or LA_S10_assembly.RAST.CDS.3283_mRNA) | -
rxn01895_c0: 2 Hydroxy 6 oxonona 2 4 diene 1 9 dioate succinylhydrolase | H2O + 2-Hydroxy-6-oxonona-2,4-diene-1,9-dioate → Succinate + H+ + Oxopent-4-enoate | cytosol | 3.7.1.-, 3.7.1.14 | LA_S10_assembly.RAST.CDS.1173 | -
rxn04604_c0: 2-hydroxy-6-ketononotrienedioate hydrolase | H2O + 2-Hydroxy-6-ketononatrienedioate → H+ + Fumarate + Oxopent-4-enoate | cytosol | 3.7.1.-, 3.7.1.14 | LA_S10_assembly.RAST.CDS.1173 | -
rxn04750_c0: (S)-3-hydroxyacyl-CoA:NAD+ oxidoreductase | NAD + 4 H+ + (3S)-3-Hydroxyadipyl-CoA ⇌ NADH + 3-Oxoadipyl-CoA | cytosol | 1.1.1.157, 1.1.1.35 | LA_S10_assembly.RAST.CDS.2425 or LA_S10_assembly.RAST.CDS.3953 | -
rxn00493_c0: L-Phenylalanine:2-oxoglutarate aminotransferase | 2-Oxoglutarate + L-Phenylalanine ⇌ L-Glutamate + Phenylpyruvate | cytosol | 2.6.1.1, 2.6.1.5, 2.6.1.57 | (LA_S10_assembly.RAST.CDS.1046 or LA_S10_assembly.RAST.CDS.1059 or LA_S10_assembly.RAST.CDS.16 or LA_S10_assembly.RAST.CDS.16_mRNA or LA_S10_assembly.RAST.CDS.2093 or LA_S10_assembly.RAST.CDS.604 or LA_S10_assembly.RAST.CDS.604_mRNA or LA_S10_assembly.RAST.CDS.926) or (LA_S10_assembly.RAST.CDS.3702 or LA_S10_assembly.RAST.CDS.3702_mRNA) or (LA_S10_assembly.RAST.CDS.1345 or LA_S10_assembly.RAST.CDS.1345_mRNA) | -